A KEGG organism pathway
Organism: Lemur catta (Ring-tailed lemur) (Eukaryotes > Animals > Mammals > Primates) (part 13 of 15)
The steps and any description are KEGG's general ones. This genome's genes are matched to them by orthology.

Further reactions:
  ADP-ribose <=> D-Ribose 5-phosphate. ADP-ribose + H2O <=> AMP + D-Ribose 5-phosphate (R01054, EC 3.6.1.13, 3.6.1.53). Catalysed by manganese-dependent ADP-ribose/CDP-alcohol diphosphatase: ADPRM (123650626); ADP-ribose diphosphatase / 8-oxo-dGDP phosphatase / ADP-D-ribose pyrophosphorylase: NUDT5 (123626408); ADP-ribose diphosphatase: NUDT9 (123627307), 123649842.
  Histamine <=> L-Histidine. L-Histidine <=> Histamine + CO2 (R01167, EC 4.1.1.22). Catalysed by histidine decarboxylase: HDC (123633854).
  P1,P4-Bis(5'-guanosyl) tetraphosphate <=> GTP. P1,P4-Bis(5'-guanosyl) tetraphosphate + H2O <=> GTP + GMP (R01232, EC 3.6.1.17). Catalysed by bis(5'-nucleosidyl)-tetraphosphatase: NUDT2.
  2-Oxosuccinamate <=> Oxaloacetate. 2-Oxosuccinamate + H2O <=> Oxaloacetate + Ammonia (R00348, EC 3.5.1.3). Catalysed by omega-amidase: NIT2.
  Acyl-[acyl-carrier protein] <=> trans-2,3-Dehydroacyl-[acyl-carrier protein]. Acyl-[acyl-carrier protein] + NADP+ <=> trans-2,3-Dehydroacyl-[acyl-carrier protein] + NADPH + H+ (R01404, EC 1.3.1.-). Catalysed by fatty acid synthase, animal type: FASN; mitochondrial enoyl-[acyl-carrier protein] reductase / trans-2-enoyl-CoA reductase: MECR.
  D-Xylose <=> D-Xylonolactone. D-Xylose + NADP+ <=> D-Xylonolactone + NADPH + H+ (R01430, EC 1.1.1.179). Catalysed by dihydrodiol dehydrogenase / D-xylose 1-dehydrogenase (NADP): DHDH (123623847).
  D-Xylose <=> Xylitol. Xylitol + NADP+ <=> D-Xylose + NADPH + H+ (R01431, EC 1.1.1.21). Catalysed by aldehyde reductase: 123625751, 123647301, 123647621.
  Cob(I)alamin <=> Cobamide coenzyme. ATP + Cob(I)alamin <=> Triphosphate + Cobamide coenzyme (R01492, EC 2.5.1.17). Catalysed by cob(I)alamin adenosyltransferase: MMAB.
  Deoxycytidine <=> dCMP. dCMP + H2O <=> Deoxycytidine + Orthophosphate (R01664, EC 3.1.3.5, 3.1.3.89). Catalysed by 5'-nucleotidase: NT5M, NT5C1A, NT5C1B, NT5DC4, NT5C2, NT5C; 5'-deoxynucleotidase: HDDC2; 5'-nucleotidase: NT5E.
  Deoxycytidine <=> dCMP. ATP + Deoxycytidine <=> ADP + dCMP (R01666, EC 2.7.1.74). Catalysed by deoxycitidine/deoxyadenosine/deoxyguanosine kinase: DCK.
  Butanoic acid <=> Butanoyl-CoA. ATP + Butanoic acid + CoA <=> AMP + Diphosphate + Butanoyl-CoA (R01176, EC 6.2.1.2). Catalysed by medium-chain acyl-CoA synthetase: ACSM5 (123632446), ACSM2B (123632447), 123632450, ACSM6 (123632451), ACSM3 (123632455).
  Pyridoxal <=> 4-Pyridoxate. Pyridoxal + Oxygen + H2O <=> 4-Pyridoxate + Hydrogen peroxide (R01709, EC 1.2.3.1). Catalysed by aldehyde oxidase: 123643320, 123643621, 123643919.
  Pyridoxal <=> Pyridoxamine. Pyridoxamine + H2O + Oxygen <=> Pyridoxal + Ammonia + Hydrogen peroxide (R01710, EC 1.4.3.5). Catalysed by pyridoxamine 5'-phosphate oxidase: PNPO.
  Pyridoxal <=> Pyridoxine. Pyridoxine + Oxygen <=> Pyridoxal + Hydrogen peroxide (R01711, EC 1.4.3.5). Catalysed by pyridoxamine 5'-phosphate oxidase: PNPO.
  (R)-S-Lactoylglutathione <=> (R)-Lactate. (R)-S-Lactoylglutathione + H2O <=> Glutathione + (R)-Lactate (R01736, EC 3.1.2.6). Catalysed by hydroxyacylglutathione hydrolase: HAGH (123631461).
  D-Sorbitol <=> alpha-D-Glucose. D-Sorbitol + NADP+ <=> alpha-D-Glucose + NADPH + H+ (R01787, EC 1.1.1.21). Catalysed by aldehyde reductase: 123625751, 123647301, 123647621.
  Sedoheptulose <=> Sedoheptulose 7-phosphate. ATP + Sedoheptulose <=> ADP + Sedoheptulose 7-phosphate (R01844, EC 2.7.1.14). Catalysed by sedoheptulokinase: SHPK (123620648).
  D-Glucosamine <=> D-Glucosamine 6-phosphate. ATP + D-Glucosamine <=> ADP + D-Glucosamine 6-phosphate (R01961, EC 2.7.1.1). Catalysed by hexokinase: HK3, HK2, HKDC1, HK1.
  Histamine <=> Imidazole-4-acetaldehyde. Histamine + Oxygen + H2O <=> Imidazole-4-acetaldehyde + Ammonia + Hydrogen peroxide (R02150, EC 1.4.3.22). Catalysed by diamine oxidase: AOC1.
  Imidazole-4-acetaldehyde <=> Imidazole-4-acetate. Imidazole-4-acetaldehyde + NAD+ + H2O <=> Imidazole-4-acetate + NADH + H+ (R04065, EC 1.2.1.3). Catalysed by aldehyde dehydrogenase (NAD+): ALDH2, ALDH1B1, ALDH3A2; aldehyde dehydrogenase family 9 member A1: ALDH9A1; aldehyde dehydrogenase family 7 member A1: ALDH7A1.
  Histamine <=> N-Methylhistamine. S-Adenosyl-L-methionine + Histamine <=> S-Adenosyl-L-homocysteine + N-Methylhistamine (R02155, EC 2.1.1.8). Catalysed by histamine N-methyltransferase: HNMT (123643525).
  N-Methylhistamine <=> Methylimidazole acetaldehyde. N-Methylhistamine + H2O + Oxygen <=> Methylimidazole acetaldehyde + Ammonia + Hydrogen peroxide (R04674, EC 1.4.3.22, 1.4.3.4). Catalysed by monoamine oxidase: 123637477, 123643282, 123648852; diamine oxidase: AOC1.
  Methylimidazole acetaldehyde <=> Methylimidazoleacetic acid. Methylimidazole acetaldehyde + NAD+ + H2O <=> Methylimidazoleacetic acid + NADH + H+ (R04996, EC 1.2.1.5). Catalysed by aldehyde dehydrogenase (NAD(P)+): ALDH3B1, 123642827, ALDH3A1.
  5alpha-Pregnane-3,20-dione <=> Progesterone. 5alpha-Pregnane-3,20-dione + NADP+ <=> Progesterone + NADPH + H+ (R02208, EC 1.3.1.22). Catalysed by 3-oxo-5-alpha-steroid 4-dehydrogenase 1: SRD5A1; 3-oxo-5-alpha-steroid 4-dehydrogenase 2: SRD5A2; 3-oxo-5-alpha-steroid 4-dehydrogenase 3 / polyprenol reductase: SRD5A3.
  Prostaglandin H2 <=> Prostaglandin G2. Prostaglandin H2 + Acceptor + H2O <=> Prostaglandin G2 + Reduced acceptor (R00073, EC 1.14.99.1). Catalysed by prostaglandin-endoperoxide synthase 1: PTGS1 (123646101); prostaglandin-endoperoxide synthase 2: PTGS2 (123626853).
  Prostaglandin G2 <=> Arachidonate. Arachidonate + 2 Oxygen <=> Prostaglandin G2 (R01590, EC 1.14.99.1). Catalysed by prostaglandin-endoperoxide synthase 1: PTGS1; prostaglandin-endoperoxide synthase 2: PTGS2.
  Arachidonate <=> Phosphatidylcholine. Phosphatidylcholine + H2O <=> 1-Acyl-sn-glycero-3-phosphocholine + Arachidonate (R01317, EC 3.1.1.4). Catalysed by secretory phospholipase A2: PLA2G3, PLA2G1B, PLA2G12A, 123632404, PLA2G2F, PLA2G2D, PLA2G5, PLA2G2A, PLA2G2E, PLA2G2C, PLA2G12B; phospholipase B1, membrane-associated: PLB1; cytosolic phospholipase A2: PLA2G4A, PLA2G4B, PLA2G4E, PLA2G4D, PLA2G4F; calcium-independent phospholipase A2: PLA2G6; HRAS-like suppressor 3: 123642785.
  Arachidonate <=> 12(S)-HPETE. Arachidonate + Oxygen <=> 12(S)-HPETE (R01596, EC 1.13.11.31). Catalysed by arachidonate 12-lipoxygenase: ALOX12 (123650840).
  12(S)-HPETE <=> Hepoxilin A3 (R07039, EC 5.4.4.7). Catalysed by hydroperoxy icosatetraenoate dehydratase/isomerase: ALOXE3 (123650919).
  12(S)-HPETE <=> Hepoxilin B3 (R07040, EC 5.4.4.7). Catalysed by hydroperoxy icosatetraenoate dehydratase/isomerase: ALOXE3.
  Arachidonate <=> 12(R)-HPETE. Arachidonate + Oxygen <=> 12(R)-HPETE (R07038, EC 1.13.11.-). Catalysed by arachidonate 12-lipoxygenase (R-type): ALOX12B (123650918).
  Arachidonate <=> 14,15-EET. Arachidonate + Oxygen + NADPH + H+ <=> 14,15-EET + NADP+ + H2O (R07048, EC 1.14.14.1, 1.14.14.-). Catalysed by cytochrome P450 family 2 subfamily C: 123650042, 123650046, 123650138; cytochrome P450 family 2 subfamily J: 123635586, 123635587, 123635588; cytochrome P450 family 2 subfamily B6: 123624287, 123624291, 123624292; cytochrome P450 family 2 subfamily C8: 123650043, 123650045, 123650047, 123650048.
  14,15-EET <=> 14,15-DHET. 14,15-EET + H2O <=> 14,15-DHET (R07108, EC 3.3.2.10). Catalysed by soluble epoxide hydrolase / lipid-phosphate phosphatase: EPHX2.
  Arachidonate <=> 11,12-EET. Arachidonate + Oxygen + NADPH + H+ <=> 11,12-EET + NADP+ + H2O (R07050, EC 1.14.14.1, 1.14.14.-). Catalysed by cytochrome P450 family 2 subfamily C: 123650042, 123650046, 123650138; cytochrome P450 family 2 subfamily J: 123635586, 123635587, 123635588; cytochrome P450 family 2 subfamily B6: 123624287, 123624291, 123624292; cytochrome P450 family 2 subfamily C8: 123650043, 123650045, 123650047, 123650048.
  11,12-EET <=> 11,12-DHET. 11,12-EET + H2O <=> 11,12-DHET (R07109, EC 3.3.2.10). Catalysed by soluble epoxide hydrolase / lipid-phosphate phosphatase: EPHX2.
  Arachidonate <=> 8,9-EET. Arachidonate + Oxygen + NADPH + H+ <=> 8,9-EET + NADP+ + H2O (R07051, EC 1.14.14.1, 1.14.14.-). Catalysed by cytochrome P450 family 2 subfamily C: 123650042, 123650046, 123650138; cytochrome P450 family 2 subfamily J: 123635586, 123635587, 123635588; cytochrome P450 family 2 subfamily B6: 123624287, 123624291, 123624292.
  8,9-EET <=> 8,9-DHET. 8,9-EET + H2O <=> 8,9-DHET (R07110, EC 3.3.2.10). Catalysed by soluble epoxide hydrolase / lipid-phosphate phosphatase: EPHX2.
  Arachidonate <=> 5,6-EET. Arachidonate + Oxygen + NADPH + H+ <=> 5,6-EET + NADP+ + H2O (R07052, EC 1.14.14.1, 1.14.14.-). Catalysed by cytochrome P450 family 2 subfamily C: 123650042, 123650046, 123650138; cytochrome P450 family 2 subfamily J: 123635586, 123635587, 123635588; cytochrome P450 family 2 subfamily B6: 123624287, 123624291, 123624292.
  5,6-EET <=> 5,6-DHET. 5,6-EET + H2O <=> 5,6-DHET (R07111, EC 3.3.2.10). Catalysed by soluble epoxide hydrolase / lipid-phosphate phosphatase: EPHX2.
  Arachidonate <=> 8(S)-HPETE. Arachidonate + Oxygen <=> 8(S)-HPETE (R07053, EC 1.13.11.-). Catalysed by arachidonate 15-lipoxygenase (second type) / 8-lipoxygenase (S-type): ALOX15B (123650917).
  Prostaglandin H2 <=> Prostaglandin I2 (R02267, EC 5.3.99.4). Catalysed by prostacyclin synthase: PTGIS (123622705).
  Prostaglandin D2 <=> Prostaglandin H2. Prostaglandin H2 <=> Prostaglandin D2 (R02266, EC 5.3.99.2). Catalysed by prostaglandin-H2 D-isomerase: PTGDS (123645602); prostaglandin-H2 D-isomerase / glutathione transferase: HPGDS.
  Thromboxane A2 <=> Prostaglandin H2. Prostaglandin H2 <=> Thromboxane A2 (R02268, EC 5.3.99.5). Catalysed by thromboxane-A synthase: TBXAS1 (123647657).
  Nicotinamide-beta-riboside <=> Nicotinamide. Nicotinamide-beta-riboside + Orthophosphate <=> Nicotinamide + alpha-D-Ribose 1-phosphate (R02294, EC 2.4.2.1). Catalysed by purine-nucleoside phosphorylase: PNP.
  Nicotinamide-beta-riboside <=> Nicotinamide D-ribonucleotide. Nicotinamide D-ribonucleotide + H2O <=> Nicotinamide-beta-riboside + Orthophosphate (R02323, EC 3.1.3.5). Catalysed by 5'-nucleotidase: NT5M, NT5C1A, NT5C1B, NT5DC4, NT5C2, NT5C; 5'-nucleotidase: NT5E.
  Nicotinamide D-ribonucleotide <=> NAD+. NAD+ + H2O <=> AMP + Nicotinamide D-ribonucleotide (R00103, EC 3.6.1.22, 3.6.1.9). Catalysed by ectonucleotide pyrophosphatase/phosphodiesterase family member 1/3: ENPP3, ENPP1; NAD+ diphosphatase: NUDT12, NUDT13.
  Nicotinamide D-ribonucleotide <=> NAD+. ATP + Nicotinamide D-ribonucleotide <=> Diphosphate + NAD+ (R00137, EC 2.7.7.1, 2.7.7.18). Catalysed by nicotinamide mononucleotide adenylyltransferase: NMNAT2, NMNAT3, NMNAT1.
  Nicotinamide D-ribonucleotide <=> Nicotinamide. Nicotinamide D-ribonucleotide + Diphosphate <=> Nicotinamide + 5-Phospho-alpha-D-ribose 1-diphosphate (R01271, EC 2.4.2.12). Catalysed by nicotinamide phosphoribosyltransferase: NAMPT (123647729).
  Nicotinamide-beta-riboside <=> Nicotinamide D-ribonucleotide. ATP + Nicotinamide-beta-riboside <=> ADP + Nicotinamide D-ribonucleotide (R02324, EC 2.7.1.22). Catalysed by nicotinamide/nicotinate riboside kinase: NMRK2, NMRK1.
  Bilirubin <=> Bilirubin beta-diglucuronide. 2 UDP-glucuronate + Bilirubin <=> 2 UDP + Bilirubin beta-diglucuronide (R02389, EC 2.4.1.17). Catalysed by glucuronosyltransferase: 123624858, UGT2A3, 123624861, 123624862, 123624863, 123624867, 123624868, 123643446, 123643760, 123643798, 123643799, 123643801, 123643802, 123643803, 123643804, 123643805.
  Bilirubin <=> Biliverdin. Bilirubin + NAD+ <=> Biliverdin + NADH + H+ (R02391, EC 1.3.1.24). Catalysed by biliverdin reductase: BLVRA (123646929); biliverdin reductase / flavin reductase: BLVRB (123624314).
  Bilirubin <=> Biliverdin. Bilirubin + NADP+ <=> Biliverdin + NADPH + H+ (R02393, EC 1.3.1.24). Catalysed by biliverdin reductase: BLVRA; biliverdin reductase / flavin reductase: BLVRB.
  Cysteamine <=> Hypotaurine. Cysteamine + Oxygen <=> Hypotaurine (R02467, EC 1.13.11.19). Catalysed by cysteamine dioxygenase: ADO (123649933).
  Deoxycytidine <=> Deoxyuridine. Deoxycytidine + H2O <=> Deoxyuridine + Ammonia (R02485, EC 3.5.4.5). Catalysed by cytidine deaminase: CDA; cytidine deaminase: CDADC1.
  Deoxyuridine <=> dUMP. ATP + Deoxyuridine <=> ADP + dUMP (R02099, EC 2.7.1.21). Catalysed by thymidine kinase: TK2, TK1.
  Deoxyuridine <=> dUMP. dUMP + H2O <=> Deoxyuridine + Orthophosphate (R02102, EC 3.1.3.5, 3.1.3.89). Catalysed by 5'-nucleotidase: NT5M, NT5C1A, NT5C1B, NT5DC4, NT5C2, NT5C; 5'-deoxynucleotidase: HDDC2; 5'-nucleotidase: NT5E.
  Deoxyuridine <=> Uracil. Deoxyuridine + Orthophosphate <=> Uracil + 2-Deoxy-D-ribose 1-phosphate (R02484, EC 2.4.2.3, 2.4.2.4, 2.4.2.1). Catalysed by uridine phosphorylase: UPP2, UPP1; thymidine phosphorylase: TYMP; purine-nucleoside phosphorylase: PNP.
  (R)-Lactaldehyde <=> Methylglyoxal. (R)-Lactaldehyde + NAD+ <=> Methylglyoxal + NADH + H+ (R02527, EC 1.1.1.79). Catalysed by glyoxylate/hydroxypyruvate reductase: GRHPR.
  (R)-S-Lactoylglutathione <=> Methylglyoxal. (R)-S-Lactoylglutathione <=> Glutathione + Methylglyoxal (R02530, EC 4.4.1.5). Catalysed by lactoylglutathione lyase: GLO1 (123631853).
  Prostaglandin F2alpha <=> Prostaglandin E2. Prostaglandin F2alpha + NADP+ <=> Prostaglandin E2 + NADPH + H+ (R02581, EC 1.1.1.184, 1.1.1.189). Catalysed by carbonyl reductase 1: 123630719, 123630720, 123630721, 123630722; carbonyl reductase 2: 123650726; carbonyl reductase 3: 123630725.
  Prostaglandin E2 <=> Prostaglandin H2. Prostaglandin H2 <=> Prostaglandin E2 (R02265, EC 5.3.99.3). Catalysed by microsomal prostaglandin-E synthase 2: PTGES2 (123646416); microsomal prostaglandin-E synthase 1: PTGES (123646359); cytosolic prostaglandin-E synthase: PTGES3 (123639635).
  N-Trimethyl-2-aminoethylphosphonate <=> CMP-N-trimethyl-2-aminoethylphosphonate. CTP + N-Trimethyl-2-aminoethylphosphonate <=> Diphosphate + CMP-N-trimethyl-2-aminoethylphosphonate (R02590, EC 2.7.7.15). Catalysed by choline-phosphate cytidylyltransferase: PCYT1A.
  CMP-N-trimethyl-2-aminoethylphosphonate <=> Diacylglyceryl-N-trimethyl-2-aminoethylphosphonate. CMP-N-trimethyl-2-aminoethylphosphonate + 1,2-Diacyl-sn-glycerol <=> CMP + Diacylglyceryl-N-trimethyl-2-aminoethylphosphonate (R04922, EC 2.7.8.2). Catalysed by diacylglycerol cholinephosphotransferase: CHPT1; choline/ethanolamine phosphotransferase: CEPT1.
  beta-D-Fructose 2,6-bisphosphate <=> beta-D-Fructose 6-phosphate. beta-D-Fructose 2,6-bisphosphate + H2O <=> beta-D-Fructose 6-phosphate + Orthophosphate (R02731, EC 3.1.3.46). Catalysed by 6-phosphofructo-2-kinase / fructose-2,6-biphosphatase 3: PFKFB3 (123623571); fructose-2,6-bisphosphatase: TIGAR (123640150).
  beta-D-Fructose 6-phosphate <=> alpha-D-Glucose 6-phosphate. alpha-D-Glucose 6-phosphate <=> beta-D-Fructose 6-phosphate (R02740, EC 5.3.1.9). Catalysed by glucose-6-phosphate isomerase: GPI.
  2-Deoxy-D-ribose 1-phosphate <=> 2-Deoxy-D-ribose 5-phosphate (R02749, EC 5.4.2.7). Catalysed by phosphoglucomutase / phosphopentomutase: PGM2.
  2-Deoxy-D-ribose 5-phosphate <=> D-Glyceraldehyde 3-phosphate. 2-Deoxy-D-ribose 5-phosphate <=> D-Glyceraldehyde 3-phosphate + Acetaldehyde (R01066, EC 4.1.2.4). Catalysed by deoxyribose-phosphate aldolase: DERA (123639958).
  2-Deoxy-D-ribose 5-phosphate <=> Deoxyribose. 2-Deoxy-D-ribose 5-phosphate + ADP <=> Deoxyribose + ATP (R02750, EC 2.7.1.15). Catalysed by ribokinase: RBKS.
  3-Oxoacyl-[acyl-carrier protein] <=> (3R)-3-Hydroxyacyl-[acyl-carrier protein]. (3R)-3-Hydroxyacyl-[acyl-carrier protein] + NADP+ <=> 3-Oxoacyl-[acyl-carrier protein] + NADPH + H+ (R02767, EC 1.1.1.-). Catalysed by carbonyl reductase 4 / 3-oxoacyl-[acyl-carrier protein] reductase beta subunit: CBR4.
  (3R)-3-Hydroxyacyl-[acyl-carrier protein] <=> trans-2,3-Dehydroacyl-[acyl-carrier protein]. (3R)-3-Hydroxyacyl-[acyl-carrier protein] <=> trans-2,3-Dehydroacyl-[acyl-carrier protein] + H2O (R10208, EC 4.2.1.-). Catalysed by 3-hydroxyacyl-thioester dehydratase, animal type: HTD2.
  P1,P4-Bis(5'-xanthosyl) tetraphosphate <=> XTP. P1,P4-Bis(5'-xanthosyl) tetraphosphate + H2O <=> XTP + Xanthosine 5'-phosphate (R02805, EC 3.6.1.17). Catalysed by bis(5'-nucleosidyl)-tetraphosphatase: NUDT2.
  XTP <=> Xanthosine 5'-phosphate. XTP + H2O <=> Xanthosine 5'-phosphate + Diphosphate (R02720, EC 3.6.1.66). Catalysed by XTP/dITP diphosphohydrolase: ITPA.
  21-Deoxycortisol <=> Cortisol. 21-Deoxycortisol + [Reduced NADPH---hemoprotein reductase] + Oxygen <=> Cortisol + [Oxidized NADPH---hemoprotein reductase] + H2O (R02838, EC 1.14.14.16). Catalysed by steroid 21-monooxygenase: 123631769.
  5-Hydroxyindoleacetaldehyde <=> Serotonin. Serotonin + H2O + Oxygen <=> 5-Hydroxyindoleacetaldehyde + Ammonia + Hydrogen peroxide (R02908, EC 1.4.3.4). Catalysed by monoamine oxidase: 123637477, 123643282, 123648852.
  Pantetheine <=> Pantetheine 4'-phosphate. ATP + Pantetheine <=> ADP + Pantetheine 4'-phosphate (R02971, EC 2.7.1.33). Catalysed by type II pantothenate kinase: PANK2, PANK3, PANK1.
  Pantetheine <=> Pantothenate. Pantetheine + H2O <=> Pantothenate + Cysteamine (R02973, EC 3.5.1.92). Catalysed by pantetheine hydrolase: VNN1 (123633282), 123633283, 123633284.
  Leukotriene B4 <=> Leukotriene A4. Leukotriene A4 + H2O <=> Leukotriene B4 (R03057, EC 3.3.2.6). Catalysed by leukotriene-A4 hydrolase: LTA4H (123639420).
  Leukotriene A4 <=> 5(S)-HPETE. 5(S)-HPETE <=> Leukotriene A4 + H2O (R03058, EC 1.13.11.34). Catalysed by arachidonate 5-lipoxygenase: ALOX5 (123650024).
  5(S)-HPETE <=> Arachidonate. Arachidonate + Oxygen <=> 5(S)-HPETE (R01595, EC 1.13.11.34). Catalysed by arachidonate 5-lipoxygenase: ALOX5.
  5(S)-HPETE <=> 5(S)-HETE. 2 Glutathione + 5(S)-HPETE <=> Glutathione disulfide + 5(S)-HETE + H2O (R07034, EC 1.11.1.12). Catalysed by phospholipid-hydroperoxide glutathione peroxidase: GPX4.
  3-Mercaptolactate <=> Mercaptopyruvate. 3-Mercaptolactate + NAD+ <=> Mercaptopyruvate + NADH + H+ (R03104, EC 1.1.1.27). Catalysed by L-lactate dehydrogenase: LDHAL6B, 123634679, 123639863, LDHB, 123642083, LDHA, LDHC.
  N-Formyl-L-aspartate <=> L-Aspartate. N-Formyl-L-aspartate + H2O <=> Formate + L-Aspartate (R00526, EC 3.5.1.15). Catalysed by aspartoacylase: ASPA.
  4-Trimethylammoniobutanal <=> 4-Trimethylammoniobutanoate. 4-Trimethylammoniobutanal + NAD+ + H2O <=> 4-Trimethylammoniobutanoate + NADH + H+ (R03283, EC 1.2.1.3, 1.2.1.47). Catalysed by aldehyde dehydrogenase (NAD+): ALDH2, ALDH1B1, ALDH3A2; aldehyde dehydrogenase family 9 member A1: ALDH9A1; aldehyde dehydrogenase family 7 member A1: ALDH7A1.
  4-Trimethylammoniobutanoate <=> Carnitine. 4-Trimethylammoniobutanoate + 2-Oxoglutarate + Oxygen <=> Carnitine + Succinate + CO2 (R02397, EC 1.14.11.1). Catalysed by gamma-butyrobetaine dioxygenase: BBOX1 (123642534).
  D-myo-Inositol 1,3-bisphosphate <=> Inositol 1-phosphate. D-myo-Inositol 1,3-bisphosphate + H2O <=> Inositol 1-phosphate + Orthophosphate (R03330, EC 3.1.3.64). Catalysed by myotubularin: MTM1.
  Protein lysine <=> Procollagen 5-hydroxy-L-lysine. Protein lysine + 2-Oxoglutarate + Oxygen <=> Procollagen 5-hydroxy-L-lysine + Succinate + CO2 (R03376, EC 1.14.11.4). Catalysed by procollagen-lysine,2-oxoglutarate 5-dioxygenase 1: PLOD1 (123634465); procollagen-lysine,2-oxoglutarate 5-dioxygenase 2: PLOD2 (123630142); lysyl hydroxylase/galactosyltransferase/glucosyltransferase: PLOD3 (123632023).
  Procollagen 5-hydroxy-L-lysine <=> 5-(D-Galactosyloxy)-L-lysine-procollagen. UDP-alpha-D-galactose + Procollagen 5-hydroxy-L-lysine <=> UDP + 5-(D-Galactosyloxy)-L-lysine-procollagen (R03380, EC 2.4.1.50). Catalysed by collagen beta-1,O-galactosyltransferase: COLGALT2 (123627035), COLGALT1 (123639439); lysyl hydroxylase/galactosyltransferase/glucosyltransferase: PLOD3.
  L-Hydroxylysine <=> 5-Phosphooxy-L-lysine. GTP + L-Hydroxylysine <=> GDP + 5-Phosphooxy-L-lysine (R03378, EC 2.7.1.81). Catalysed by hydroxylysine kinase: HYKK (123631935).
  5-Phosphooxy-L-lysine <=> L-2-Aminoadipate 6-semialdehyde. 5-Phosphooxy-L-lysine + H2O <=> L-2-Aminoadipate 6-semialdehyde + Ammonia + Orthophosphate (R10270, EC 4.2.3.134). Catalysed by 5-phosphonooxy-L-lysine phospho-lyase: PHYKPL (123623435).
  1-(1-Alkenyl)-sn-glycero-3-phosphoethanolamine <=> sn-Glycero-3-phosphoethanolamine. 1-(1-Alkenyl)-sn-glycero-3-phosphoethanolamine + H2O <=> Aldehyde + sn-Glycero-3-phosphoethanolamine (R03415, EC 3.3.2.2). Catalysed by alkenylglycerophosphocholine hydrolase: TMEM86B (123624694), TMEM86A (123641665).
  N6,N6,N6-Trimethyl-L-lysine <=> (3S)-3-Hydroxy-N6,N6,N6-trimethyl-L-lysine. N6,N6,N6-Trimethyl-L-lysine + 2-Oxoglutarate + Oxygen <=> (3S)-3-Hydroxy-N6,N6,N6-trimethyl-L-lysine + Succinate + CO2 (R03451, EC 1.14.11.8). Catalysed by trimethyllysine dioxygenase: TMLHE (123628307).
  1D-myo-Inositol 3,4,5,6-tetrakisphosphate <=> 1D-myo-Inositol 1,3,4,5,6-pentakisphosphate. ATP + 1D-myo-Inositol 3,4,5,6-tetrakisphosphate <=> ADP + 1D-myo-Inositol 1,3,4,5,6-pentakisphosphate (R03479, EC 2.7.1.134). Catalysed by inositol-1,3,4-trisphosphate 5/6-kinase / inositol-tetrakisphosphate 1-kinase: ITPK1.
  Phylloquinone <=> Vitamin K1 epoxide. Phylloquinone + Oxidized dithiothreitol + H2O <=> Vitamin K1 epoxide + Dithiothreitol (R03511, EC 1.17.4.4). Catalysed by vitamin-K-epoxide reductase (warfarin-sensitive): VKORC1L1 (123632662), VKORC1 (123632698).
  Vitamin K1 epoxide <=> Phylloquinol. Gla protein + Vitamin K1 epoxide + H2O <=> Gla protein precursor + Phylloquinol + CO2 + Oxygen (R05144, EC 4.1.1.90). Catalysed by vitamin K-dependent gamma-carboxylase: GGCX (123637123).
  2-Hydroxyglutarate <=> 2-Oxoglutarate. 2-Hydroxyglutarate + FAD <=> 2-Oxoglutarate + FADH2 (R03534, EC 1.1.99.2). Catalysed by 2-hydroxyglutarate dehydrogenase: L2HGDH (123649418).
  Carbamate <=> Carbamoyl phosphate. ATP + Carbamate <=> ADP + Carbamoyl phosphate (R01395, EC 6.3.5.5). Catalysed by carbamoyl-phosphate synthase / aspartate carbamoyltransferase / dihydroorotase: CAD.
  L-Selenocysteine <=> L-Alanine + Hydrogen selenide. L-Selenocysteine + Reduced acceptor <=> Hydrogen selenide + L-Alanine + Acceptor (R03599, EC 4.4.1.16). Catalysed by selenocysteine lyase: SCLY (123643227).
  Hydrogen selenide <=> Selenophosphoric acid. ATP + Hydrogen selenide + H2O <=> AMP + Selenophosphoric acid + Orthophosphate (R03595, EC 2.7.9.3). Catalysed by selenide, water dikinase: SEPHS1 (123625271), SEPHS2 (123632735), 123648134.
  Selenophosphoric acid <=> L-Selenocysteinyl-tRNA(Sec). O-Phosphoseryl-tRNA(Sec) + Selenophosphoric acid + H2O <=> L-Selenocysteinyl-tRNA(Sec) + 2 Orthophosphate (R08224, EC 2.9.1.2). Catalysed by O-phospho-L-seryl-tRNASec:L-selenocysteinyl-tRNA synthase: SEPSECS (123637340).
  (9Z,11E)-(13S)-13-Hydroperoxyoctadeca-9,11-dienoic acid <=> Linoleate. Linoleate + Oxygen <=> (9Z,11E)-(13S)-13-Hydroperoxyoctadeca-9,11-dienoic acid (R03626, EC 1.13.11.33). Catalysed by arachidonate 15-lipoxygenase: ALOX15 (123621261).
  Linoleate <=> Phosphatidylcholine. Phosphatidylcholine + H2O <=> 1-Acyl-sn-glycero-3-phosphocholine + Linoleate (R07064, EC 3.1.1.4). Catalysed by secretory phospholipase A2: PLA2G3, PLA2G1B, PLA2G12A, 123632404, PLA2G2F, PLA2G2D, PLA2G5, PLA2G2A, PLA2G2E, PLA2G2C, PLA2G12B; phospholipase B1, membrane-associated: PLB1; cytosolic phospholipase A2: PLA2G4A, PLA2G4B, PLA2G4E, PLA2G4D, PLA2G4F; calcium-independent phospholipase A2: PLA2G6; HRAS-like suppressor 3: 123642785.
  Glutaminyl-tRNA <=> L-Glutamine. ATP + L-Glutamine + tRNA(Gln) <=> AMP + Diphosphate + Glutaminyl-tRNA (R03652, EC 6.1.1.18). Catalysed by glutaminyl-tRNA synthetase: QARS1 (123623292).
  L-Dopachrome <=> 5,6-Dihydroxyindole-2-carboxylate (R03673, EC 5.3.3.12). Catalysed by dopachrome tautomerase: DCT (123648840).
  5,6-Dihydroxyindole-2-carboxylate <=> 5,6-Indolequinone-2-carboxylic acid. 2 5,6-Dihydroxyindole-2-carboxylate + Oxygen <=> 2 5,6-Indolequinone-2-carboxylic acid + 2 H2O (R08965, EC 1.14.18.-). Catalysed by tyrosinase-related protein 1: TYRP1 (123645903).
  5,6-Dihydroxyindole <=> Indole-5,6-quinone. 2 5,6-Dihydroxyindole + Oxygen <=> 2 Indole-5,6-quinone + 2 H2O (R04884, EC 1.14.18.1). Catalysed by tyrosinase: TYR.
  2-Dehydro-3-deoxy-L-fuconate <=> L-Fuconate. L-Fuconate <=> 2-Dehydro-3-deoxy-L-fuconate + H2O (R03688, EC 4.2.1.68). Catalysed by L-fuconate dehydratase: ENOSF1 (123621869).
  Aminoacetone <=> Methylglyoxal. Aminoacetone + H2O + Oxygen <=> Methylglyoxal + Ammonia + Hydrogen peroxide (R02529, EC 1.4.3.21, 1.4.3.4). Catalysed by monoamine oxidase: 123637477, 123643282, 123648852; primary-amine oxidase: AOC2, AOC3, 123620983.
  Linoleoyl-CoA <=> gamma-Linolenoyl-CoA. Linoleoyl-CoA + 2 Ferrocytochrome b5 + Oxygen + 2 H+ <=> gamma-Linolenoyl-CoA + 2 Ferricytochrome b5 + 2 H2O (R03814, EC 1.14.19.3). Catalysed by acyl-CoA 6-desaturase (Delta-6 desaturase): FADS2 (123641268).
  Phylloquinone <=> Phylloquinol. Phylloquinone + NADH + H+ <=> Phylloquinol + NAD+ (R03816, EC 1.6.5.2). Catalysed by NAD(P)H dehydrogenase (quinone): NQO1.
  Tryparedoxin <=> Tryparedoxin disulfide. 2'-Deoxyribonucleoside diphosphate + Tryparedoxin disulfide + H2O <=> Ribonucleoside diphosphate + Tryparedoxin (R08363, EC 1.17.4.1). Catalysed by ribonucleoside-diphosphate reductase subunit M1: RRM1; ribonucleoside-diphosphate reductase subunit M2: RRM2, RRM2B.

Name of this pathway: Metabolic pathways - Lemur catta (Ring-tailed lemur)
KEGG pathway lcat01100
